Metabolic pathways - Bacillus inaquosorum (part 4 of 8)
KEGG pathway biq01100
Organism: Bacillus inaquosorum (Prokaryotes > Bacteria > Bacilli > Bacillus)
Genes are placed on KEGG's reference pathway by orthology. The organism may not use every step.

Glycogen biosynthesis, glucose-1P => glycogen/starch (module M00854, complete in this genome):
4. ADP-glucose <=> Amylose. ADP-glucose + Amylose <=> ADP + Amylose (R02421, EC 2.4.1.21). Catalysed by starch synthase: AN935_15460.
5. Amylose <=> Starch (R02110, EC 2.4.1.18). Catalysed by 1,4-alpha-glucan branching enzyme: AN935_15475.

Proline metabolism (module M00972, complete in this genome):
1. L-Ornithine <=> L-Glutamate 5-semialdehyde. L-Ornithine + 2-Oxoglutarate <=> L-Glutamate 5-semialdehyde + L-Glutamate (R00667, EC 2.6.1.13). Catalysed by ornithine--oxo-acid transaminase: rocD (AN935_20505).
2. L-Glutamate 5-semialdehyde <=> (S)-1-Pyrroline-5-carboxylate. L-Glutamate 5-semialdehyde <=> (S)-1-Pyrroline-5-carboxylate + H2O (R03314). Non-enzymatic.
3. (S)-1-Pyrroline-5-carboxylate <=> L-Proline. L-Proline + NAD+ <=> (S)-1-Pyrroline-5-carboxylate + NADH + H+ (R01248, EC 1.5.1.2). Catalysed by pyrroline-5-carboxylate reductase: AN935_06720, AN935_09640, AN935_11740. Alternatively: L-Proline + NADP+ <=> (S)-1-Pyrroline-5-carboxylate + NADPH + H+ (R01251, EC 1.5.1.2). Catalysed by pyrroline-5-carboxylate reductase: AN935_06720, AN935_09640, AN935_11740.
4. L-Proline <=> (S)-1-Pyrroline-5-carboxylate. L-Proline + Quinone <=> (S)-1-Pyrroline-5-carboxylate + Hydroquinone (R01253, EC 1.5.5.2). Catalysed by proline dehydrogenase: AN935_01645, AN935_16510.

Guanine ribonucleotide degradation, GMP => Urate (module M00959, complete in this genome):
1. GMP <=> Guanosine. GMP + H2O <=> Guanosine + Orthophosphate (R01227, EC 3.1.3.5). Catalysed by 5'-nucleotidase: AN935_16240; 2',3'-cyclic-nucleotide 2'-phosphodiesterase / 3'-nucleotidase / 5'-nucleotidase: cpdB.
2. Guanosine <=> Guanine. Guanosine + Orthophosphate <=> Guanine + alpha-D-Ribose 1-phosphate (R02147, EC 2.4.2.1). Catalysed by purine-nucleoside phosphorylase: AN935_11575; purine-nucleoside phosphorylase: AN935_10405; purine-nucleoside/S-methyl-5'-thioadenosine phosphorylase / adenosine deaminase: AN935_08035.
3. Guanine <=> Xanthine. Guanine + H2O <=> Xanthine + Ammonia (R01676, EC 3.5.4.3). Catalysed by guanine deaminase: AN935_06855.
4. Xanthine <=> Urate. Reaction R02103 (AN935_16305, AN935_16310, AN935_16300), as in step 7 of module M00958.

Thiamine salvage pathway, HMP/HET => TMP (module M00899, complete in this genome):
1. 5-(2-Hydroxyethyl)-4-methylthiazole <=> 4-Methyl-5-(2-phosphooxyethyl)thiazole. ATP + 5-(2-Hydroxyethyl)-4-methylthiazole <=> ADP + 4-Methyl-5-(2-phosphooxyethyl)thiazole (R04448, EC 2.7.1.50). Catalysed by hydroxyethylthiazole kinase: AN935_19375.
2. New starting compound: 4-Amino-5-hydroxymethyl-2-methylpyrimidine <=> 4-Amino-2-methyl-5-(phosphooxymethyl)pyrimidine. ATP + 4-Amino-5-hydroxymethyl-2-methylpyrimidine <=> ADP + 4-Amino-2-methyl-5-(phosphooxymethyl)pyrimidine (R03471, EC 2.7.1.49). Catalysed by hydroxymethylpyrimidine/phosphomethylpyrimidine kinase: AN935_06080.
3. 4-Amino-2-methyl-5-(phosphooxymethyl)pyrimidine <=> 4-Amino-5-hydroxymethyl-2-methylpyrimidine diphosphate. Reaction R04509 (AN935_06080), as in step 7 of module M00895.
4. 4-Amino-5-hydroxymethyl-2-methylpyrimidine diphosphate + 4-Methyl-5-(2-phosphooxyethyl)thiazole <=> Thiamin monophosphate. 4-Amino-5-hydroxymethyl-2-methylpyrimidine diphosphate + 4-Methyl-5-(2-phosphooxyethyl)thiazole <=> Diphosphate + Thiamin monophosphate (R03223, EC 2.5.1.3). Catalysed by thiamine-phosphate pyrophosphorylase: thiE.

Serine biosynthesis, glycerate-3P => serine (module M00020, complete in this genome):
1. 3-Phospho-D-glycerate <=> 3-Phosphonooxypyruvate. 3-Phospho-D-glycerate + NAD+ <=> 3-Phosphonooxypyruvate + NADH + H+ (R01513, EC 1.1.1.95). Catalysed by D-3-phosphoglycerate dehydrogenase / 2-oxoglutarate reductase: AN935_09680, AN935_11245.
2. 3-Phosphonooxypyruvate <=> O-Phospho-L-serine. O-Phospho-L-serine + 2-Oxoglutarate <=> 3-Phosphonooxypyruvate + L-Glutamate (R04173, EC 2.6.1.52). Catalysed by phosphoserine aminotransferase: AN935_05230.
3. O-Phospho-L-serine <=> L-Serine. O-Phospho-L-serine + H2O <=> L-Serine + Orthophosphate (R00582, EC 3.1.3.3). Catalysed by phosphoserine phosphatase: AN935_14475.

C10-C20 isoprenoid biosynthesis, bacteria (module M00364, complete in this genome):
1. Dimethylallyl diphosphate + Isopentenyl diphosphate <=> Geranyl diphosphate. Dimethylallyl diphosphate + Isopentenyl diphosphate <=> Diphosphate + Geranyl diphosphate (R01658, EC 2.5.1.1). Catalysed by geranylgeranyl diphosphate synthase, type II: AN935_12005.
2. Geranyl diphosphate + Isopentenyl diphosphate <=> trans,trans-Farnesyl diphosphate. Geranyl diphosphate + Isopentenyl diphosphate <=> Diphosphate + trans,trans-Farnesyl diphosphate (R02003, EC 2.5.1.10). Catalysed by geranylgeranyl diphosphate synthase, type II: AN935_12005.
3. trans,trans-Farnesyl diphosphate + Isopentenyl diphosphate <=> Geranylgeranyl diphosphate. trans,trans-Farnesyl diphosphate + Isopentenyl diphosphate <=> Diphosphate + Geranylgeranyl diphosphate (R02061, EC 2.5.1.29). Catalysed by geranylgeranyl diphosphate synthase, type II: AN935_12005.

Proline biosynthesis, glutamate => proline (module M00015, complete in this genome):
1. L-Glutamate <=> L-Glutamyl 5-phosphate. ATP + L-Glutamate <=> ADP + L-Glutamyl 5-phosphate (R00239, EC 2.7.2.11). Catalysed by glutamate 5-kinase: AN935_06825, AN935_09635.
2. L-Glutamyl 5-phosphate <=> L-Glutamate 5-semialdehyde. L-Glutamate 5-semialdehyde + Orthophosphate + NADP+ <=> L-Glutamyl 5-phosphate + NADPH + H+ (R03313, EC 1.2.1.41). Catalysed by glutamate-5-semialdehyde dehydrogenase: proA (AN935_06830).
3. L-Glutamate 5-semialdehyde <=> (S)-1-Pyrroline-5-carboxylate. L-Glutamate 5-semialdehyde <=> (S)-1-Pyrroline-5-carboxylate + H2O (R03314). Non-enzymatic.
4. (S)-1-Pyrroline-5-carboxylate <=> L-Proline. Reaction R01251 (AN935_06720, AN935_09640, AN935_11740), as in step 3 of module M00972.

Assimilatory nitrate reduction, nitrate => ammonia (module M00531, complete in this genome):
1. Nitrate <=> Nitrite. Nitrite + Acceptor + H2O <=> Nitrate + Reduced acceptor (R00798, EC 1.7.99.-). Catalysed by nitrate reductase / nitrite oxidoreductase, alpha subunit: narZ (AN935_18875); nitrate reductase / nitrite oxidoreductase, beta subunit: narH (AN935_18870); assimilatory nitrate reductase catalytic subunit: AN935_01700; nitrate reductase gamma subunit: AN935_18860.
2. Nitrite <=> Ammonia. Ammonia + 3 NAD+ + 2 H2O <=> Nitrite + 3 NADH + 3 H+ (R00787, EC 1.7.1.4). Catalysed by nitrite reductase [NAD(P)H] small subunit: AN935_01690; nitrite reductase [NAD(P)H] large subunit: AN935_01695, AN935_01705. Alternatively: Ammonia + 3 NADP+ + 2 H2O <=> Nitrite + 3 NADPH + 3 H+ (R00789, EC 1.7.1.4). Catalysed by nitrite reductase [NAD(P)H] small subunit: AN935_01690; nitrite reductase [NAD(P)H] large subunit: AN935_01695, AN935_01705.

Phosphatidylethanolamine (PE) biosynthesis, PA => PS => PE (module M00093, complete in this genome):
1. Phosphatidate <=> CDP-diacylglycerol. CTP + Phosphatidate <=> Diphosphate + CDP-diacylglycerol (R01799, EC 2.7.7.41). Catalysed by phosphatidate cytidylyltransferase: AN935_08625.
2. CDP-diacylglycerol <=> Phosphatidylserine. CDP-diacylglycerol + L-Serine <=> CMP + Phosphatidylserine (R01800, EC 2.7.8.8). Catalysed by CDP-diacylglycerol---serine O-phosphatidyltransferase: AN935_01160.
3. Phosphatidylserine <=> Phosphatidylethanolamine. Phosphatidylserine <=> Phosphatidylethanolamine + CO2 (R02055, EC 4.1.1.65). Catalysed by phosphatidylserine decarboxylase: AN935_01170.

Arginine biosynthesis, ornithine => arginine (module M00844, complete in this genome):
1. Carbamoyl phosphate + L-Ornithine <=> L-Citrulline. Carbamoyl phosphate + L-Ornithine <=> Orthophosphate + L-Citrulline (R01398, EC 2.1.3.3). Catalysed by ornithine carbamoyltransferase: AN935_05840.
2. L-Citrulline + L-Aspartate <=> N-(L-Arginino)succinate. ATP + L-Citrulline + L-Aspartate <=> AMP + Diphosphate + N-(L-Arginino)succinate (R01954, EC 6.3.4.5). Catalysed by argininosuccinate synthase: AN935_14750.
3. N-(L-Arginino)succinate <=> L-Arginine + Fumarate. N-(L-Arginino)succinate <=> Fumarate + L-Arginine (R01086, EC 4.3.2.1). Catalysed by argininosuccinate lyase: AN935_14745.

Lipoic acid biosynthesis, animals and bacteria, octanoyl-ACP => dihydrolipoyl-H => dihydrolipoyl-E2 (module M00883, complete in this genome):
1. Octanoyl-[acp] <=> [Glycine cleavage system H]-N6-octanoyl-L-lysine. Octanoyl-[acp] + Glycine cleavage system H <=> [Glycine cleavage system H]-N6-octanoyl-L-lysine + Acyl-carrier protein (R12428, EC 2.3.1.181). Catalysed by lipoyl(octanoyl) transferase: AN935_12130.
2. [Glycine cleavage system H]-N6-octanoyl-L-lysine <=> Dihydrolipoylprotein. [Glycine cleavage system H]-N6-octanoyl-L-lysine + [Fe-S] cluster scaffold protein carrying a [4Fe-4S]2+ cluster + 2 S-Adenosyl-L-methionine + 2 Reduced [2Fe-2S] ferredoxin + 8 H+ <=> Dihydrolipoylprotein + [Fe-S] cluster scaffold protein + 2 Hydrogen sulfide + 4 Fe2+ + 2 L-Methionine + 2 5'-Deoxyadenosine + 2 Oxidized [2Fe-2S] ferredoxin (R12424, EC 2.8.1.8). Catalysed by lipoyl synthase: AN935_16220.
3. Dihydrolipoylprotein <=> Enzyme N6-(dihydrolipoyl)lysine. Dihydrolipoylprotein + Lipoyl-carrier protein E2 <=> Glycine cleavage system H + Enzyme N6-(dihydrolipoyl)lysine (R12432, EC 2.3.1.204). Catalysed by lipoyl-[GcvH]:protein N-lipoyltransferase: AN935_19065.

Cysteine biosynthesis, serine => cysteine (module M00021, complete in this genome):
1. L-Serine <=> O-Acetyl-L-serine. L-Serine + Acetyl-CoA <=> O-Acetyl-L-serine + CoA (R00586, EC 2.3.1.30). Catalysed by serine O-acetyltransferase: AN935_00475.
2. O-Acetyl-L-serine + Hydrogen sulfide <=> L-Cysteine. O-Acetyl-L-serine + Hydrogen sulfide <=> L-Cysteine + Acetate (R00897, EC 2.5.1.47). Catalysed by cysteine synthase: AN935_00365, AN935_15010.

Phosphate acetyltransferase-acetate kinase pathway, acetyl-CoA => acetate (module M00579, complete in this genome):
1. Acetyl-CoA <=> Acetyl phosphate. Acetyl-CoA + Orthophosphate <=> CoA + Acetyl phosphate (R00230, EC 2.3.1.8). Catalysed by phosphate acetyltransferase: eutD (AN935_19075).
2. Acetyl phosphate <=> Acetate. ATP + Acetate <=> ADP + Acetyl phosphate (R00315, EC 2.7.2.1). Catalysed by acetate kinase: AN935_14760.

beta-Oxidation (module M00087, partly present):
1. Palmitoyl-CoA <=> trans-Hexadec-2-enoyl-CoA. Reaction R01279. No gene is listed for this step.
2. trans-Hexadec-2-enoyl-CoA <=> (S)-3-Hydroxyhexadecanoyl-CoA. (S)-3-Hydroxyhexadecanoyl-CoA <=> trans-Hexadec-2-enoyl-CoA + H2O (R04738, EC 4.2.1.17). Catalysed by enoyl-CoA hydratase: AN935_14260.
3. (S)-3-Hydroxyhexadecanoyl-CoA <=> 3-Oxopalmitoyl-CoA. (S)-3-Hydroxyhexadecanoyl-CoA + NAD+ <=> 3-Oxopalmitoyl-CoA + NADH + H+ (R04737, EC 1.1.1.35). Catalysed by 3-hydroxyacyl-CoA dehydrogenase: AN935_16500.
4. 3-Oxopalmitoyl-CoA <=> Tetradecanoyl-CoA + Acetyl-CoA. Tetradecanoyl-CoA + Acetyl-CoA <=> CoA + 3-Oxopalmitoyl-CoA (R03991, EC 2.3.1.16). Catalysed by acetyl-CoA acyltransferase: AN935_16495.
5. Tetradecanoyl-CoA <=> trans-Tetradec-2-enoyl-CoA. Reaction R03990. No gene is listed for this step.
6. trans-Tetradec-2-enoyl-CoA <=> (S)-3-Hydroxytetradecanoyl-CoA. (S)-3-Hydroxytetradecanoyl-CoA <=> trans-Tetradec-2-enoyl-CoA + H2O (R04740, EC 4.2.1.17). Catalysed by enoyl-CoA hydratase: AN935_14260.
7. (S)-3-Hydroxytetradecanoyl-CoA <=> 3-Oxotetradecanoyl-CoA. (S)-3-Hydroxytetradecanoyl-CoA + NAD+ <=> 3-Oxotetradecanoyl-CoA + NADH (R04739, EC 1.1.1.35). Catalysed by 3-hydroxyacyl-CoA dehydrogenase: AN935_16500.
8. 3-Oxotetradecanoyl-CoA <=> Lauroyl-CoA + Acetyl-CoA. Lauroyl-CoA + Acetyl-CoA <=> CoA + 3-Oxotetradecanoyl-CoA (R03858, EC 2.3.1.16). Catalysed by acetyl-CoA acyltransferase: AN935_16495.
9. Lauroyl-CoA <=> 2-trans-Dodecenoyl-CoA. Reaction R03857. No gene is listed for this step.
10. 2-trans-Dodecenoyl-CoA <=> (S)-3-Hydroxydodecanoyl-CoA. (S)-3-Hydroxydodecanoyl-CoA <=> 2-trans-Dodecenoyl-CoA + H2O (R04170, EC 4.2.1.17). Catalysed by enoyl-CoA hydratase: AN935_14260.
11. (S)-3-Hydroxydodecanoyl-CoA <=> 3-Oxododecanoyl-CoA. (S)-3-Hydroxydodecanoyl-CoA + NAD+ <=> 3-Oxododecanoyl-CoA + NADH + H+ (R04741, EC 1.1.1.35). Catalysed by 3-hydroxyacyl-CoA dehydrogenase: AN935_16500.
12. 3-Oxododecanoyl-CoA <=> Decanoyl-CoA + Acetyl-CoA. Decanoyl-CoA + Acetyl-CoA <=> CoA + 3-Oxododecanoyl-CoA (R04742, EC 2.3.1.16). Catalysed by acetyl-CoA acyltransferase: AN935_16495.
13. Decanoyl-CoA <=> trans-Dec-2-enoyl-CoA. Reaction R04754. No gene is listed for this step.
14. trans-Dec-2-enoyl-CoA <=> (S)-Hydroxydecanoyl-CoA. (S)-Hydroxydecanoyl-CoA <=> trans-Dec-2-enoyl-CoA + H2O (R04744, EC 4.2.1.17). Catalysed by enoyl-CoA hydratase: AN935_14260.
15. (S)-Hydroxydecanoyl-CoA <=> 3-Oxodecanoyl-CoA. (S)-Hydroxydecanoyl-CoA + NAD+ <=> 3-Oxodecanoyl-CoA + NADH + H+ (R04743, EC 1.1.1.35). Catalysed by 3-hydroxyacyl-CoA dehydrogenase: AN935_16500.
16. 3-Oxodecanoyl-CoA <=> Octanoyl-CoA + Acetyl-CoA. Octanoyl-CoA + Acetyl-CoA <=> CoA + 3-Oxodecanoyl-CoA (R03778, EC 2.3.1.16). Catalysed by acetyl-CoA acyltransferase: AN935_16495.
17. Octanoyl-CoA <=> trans-Oct-2-enoyl-CoA. Reaction R03777. No gene is listed for this step.
18. trans-Oct-2-enoyl-CoA <=> (S)-3-Hydroxyoctanoyl-CoA. (S)-3-Hydroxyoctanoyl-CoA <=> trans-Oct-2-enoyl-CoA + H2O (R04746, EC 4.2.1.17). Catalysed by enoyl-CoA hydratase: AN935_14260.
19. (S)-3-Hydroxyoctanoyl-CoA <=> 3-Oxooctanoyl-CoA. (S)-3-Hydroxyoctanoyl-CoA + NAD+ <=> 3-Oxooctanoyl-CoA + NADH + H+ (R04745, EC 1.1.1.35). Catalysed by 3-hydroxyacyl-CoA dehydrogenase: AN935_16500.
20. 3-Oxooctanoyl-CoA <=> Hexanoyl-CoA + Acetyl-CoA. Hexanoyl-CoA + Acetyl-CoA <=> CoA + 3-Oxooctanoyl-CoA (R04747, EC 2.3.1.16). Catalysed by acetyl-CoA acyltransferase: AN935_16495.
21. Hexanoyl-CoA <=> trans-Hex-2-enoyl-CoA. Hexanoyl-CoA + FAD <=> trans-Hex-2-enoyl-CoA + FADH2 (R04751, EC 1.3.8.1). Catalysed by butyryl-CoA dehydrogenase: AN935_18815.
22. trans-Hex-2-enoyl-CoA <=> (S)-Hydroxyhexanoyl-CoA. Reaction R04749. No gene is listed for this step.
23. (S)-Hydroxyhexanoyl-CoA <=> 3-Oxohexanoyl-CoA. (S)-Hydroxyhexanoyl-CoA + NAD+ <=> 3-Oxohexanoyl-CoA + NADH + H+ (R04748, EC 1.1.1.35). Catalysed by 3-hydroxyacyl-CoA dehydrogenase: AN935_16500.
24. 3-Oxohexanoyl-CoA <=> Butanoyl-CoA + Acetyl-CoA. Acetyl-CoA + Butanoyl-CoA <=> CoA + 3-Oxohexanoyl-CoA (R01177, EC 2.3.1.16, 2.3.1.9). Catalysed by acetyl-CoA C-acetyltransferase: AN935_05400, AN935_11935; acetyl-CoA acyltransferase: AN935_16495.
25. Butanoyl-CoA <=> Crotonoyl-CoA. Butanoyl-CoA + FAD <=> FADH2 + Crotonoyl-CoA (R01175, EC 1.3.8.1). Catalysed by butyryl-CoA dehydrogenase: AN935_18815.
26. Crotonoyl-CoA <=> (S)-3-Hydroxybutanoyl-CoA. (S)-3-Hydroxybutanoyl-CoA <=> Crotonoyl-CoA + H2O (R03026, EC 4.2.1.150, 4.2.1.17). Catalysed by short-chain-enoyl-CoA hydratase: AN935_09505; enoyl-CoA hydratase: AN935_14260.
27. (S)-3-Hydroxybutanoyl-CoA <=> Acetoacetyl-CoA. (S)-3-Hydroxybutanoyl-CoA + NAD+ <=> Acetoacetyl-CoA + NADH + H+ (R01975, EC 1.1.1.35). Catalysed by 3-hydroxyacyl-CoA dehydrogenase: AN935_16500.
28. Acetoacetyl-CoA <=> Acetyl-CoA. 2 Acetyl-CoA <=> CoA + Acetoacetyl-CoA (R00238, EC 2.3.1.16, 2.3.1.9). Catalysed by acetyl-CoA C-acetyltransferase: AN935_05400, AN935_11935; acetyl-CoA acyltransferase: AN935_16495.

Heme biosynthesis, plants and bacteria, glutamate => heme (module M00121, partly present):
1. L-Glutamate <=> L-Glutamyl-tRNA(Glu). tRNA(Glu) + L-Glutamate + ATP <=> L-Glutamyl-tRNA(Glu) + Diphosphate + AMP (R05578, EC 6.1.1.24). Catalysed by nondiscriminating glutamyl-tRNA synthetase: AN935_00465.
2. L-Glutamyl-tRNA(Glu) <=> (S)-4-Amino-5-oxopentanoate. Reaction R04109 (AN935_14070), as in step 1 of module M00926.
3. (S)-4-Amino-5-oxopentanoate <=> 5-Aminolevulinate. Reaction R02272 (AN935_04525, AN935_14045), as in step 2 of module M00926.
4. 5-Aminolevulinate <=> Porphobilinogen. Reaction R00036 (AN935_14050), as in step 3 of module M00926.
5. Porphobilinogen <=> Hydroxymethylbilane. Reaction R00084 (AN935_14060), as in step 4 of module M00926.
6. Hydroxymethylbilane <=> Uroporphyrinogen III. Reaction R03165 (AN935_06345, AN935_14055, AN935_01685), as in step 5 of module M00926.
7. Uroporphyrinogen III <=> Coproporphyrinogen III. Reaction R03197 (AN935_05280), as in step 6 of module M00926.
8. Coproporphyrinogen III <=> Protoporphyrinogen IX. Coproporphyrinogen III + 2 S-Adenosyl-L-methionine <=> Protoporphyrinogen IX + 2 CO2 + 2 L-Methionine + 2 5'-Deoxyadenosine (R06895, EC 1.3.98.3). Catalysed by oxygen-independent coproporphyrinogen III oxidase: AN935_05130, AN935_12630.
9. Protoporphyrinogen IX <=> Protoporphyrin. Protoporphyrinogen IX + 3 Oxygen <=> Protoporphyrin + 3 Hydrogen peroxide (R03222, EC 1.3.3.4). Catalysed by protoporphyrinogen/coproporphyrinogen III oxidase: AN935_05290.
10. Protoporphyrin <=> Heme. Protoporphyrin + Fe2+ <=> Heme + 2 H+ (R00310, EC 4.98.1.1). Catalysed by protoporphyrin/coproporphyrin ferrochelatase: AN935_05285.

Lysine biosynthesis, succinyl-DAP pathway, aspartate => lysine (module M00016, partly present):
1. L-Aspartate <=> 4-Phospho-L-aspartate. Reaction R00480 (AN935_01965, AN935_08740, AN935_14230), as in step 1 of module M00525.
2. 4-Phospho-L-aspartate <=> L-Aspartate 4-semialdehyde. Reaction R02291 (AN935_08735), as in step 2 of module M00525.
3. L-Aspartate 4-semialdehyde <=> (2S,4S)-4-Hydroxy-2,3,4,5-tetrahydrodipicolinate. Reaction R10147 (AN935_08745), as in step 3 of module M00525.
4. (2S,4S)-4-Hydroxy-2,3,4,5-tetrahydrodipicolinate <=> 2,3,4,5-Tetrahydrodipicolinate. Reaction R04198 (AN935_10950), as in step 4 of module M00525. Alternatively: Reaction R04199 (AN935_10950), as in step 4 of module M00525.
5. 2,3,4,5-Tetrahydrodipicolinate <=> N-Succinyl-2-L-amino-6-oxoheptanedioate. Reaction R04365. No gene is listed for this step.
6. N-Succinyl-2-L-amino-6-oxoheptanedioate <=> N-Succinyl-LL-2,6-diaminoheptanedioate. N-Succinyl-LL-2,6-diaminoheptanedioate + 2-Oxoglutarate <=> N-Succinyl-2-L-amino-6-oxoheptanedioate + L-Glutamate (R04475, EC 2.6.1.17). Catalysed by acetylornithine/N-succinyldiaminopimelate aminotransferase: argD.
7. N-Succinyl-LL-2,6-diaminoheptanedioate <=> LL-2,6-Diaminoheptanedioate. N-Succinyl-LL-2,6-diaminoheptanedioate + H2O <=> Succinate + LL-2,6-Diaminoheptanedioate (R02734, EC 3.5.1.18). Catalysed by succinyl-diaminopimelate desuccinylase: AN935_15015.
8. LL-2,6-Diaminoheptanedioate <=> meso-2,6-Diaminoheptanedioate. Reaction R02735 (AN935_16140), as in step 8 of module M00525.
9. meso-2,6-Diaminoheptanedioate <=> L-Lysine. Reaction R00451 (AN935_11515), as in step 9 of module M00525.

Pimeloyl-ACP biosynthesis, BioC-BioH pathway, malonyl-ACP => pimeloyl-ACP (module M00572, partly present):
1. Malonyl-[acyl-carrier protein] <=> Malonyl-[acp] methyl ester. Reaction R09543. No gene is listed for this step.
2. Malonyl-[acp] methyl ester <=> 3-Ketoglutaryl-[acp] methyl ester. Malonyl-[acp] methyl ester + Malonyl-[acyl-carrier protein] <=> 3-Ketoglutaryl-[acp] methyl ester + CO2 + Acyl-carrier protein (R10115, EC 2.3.1.179). Catalysed by 3-oxoacyl-[acyl-carrier-protein] synthase II: AN935_05885.
3. 3-Ketoglutaryl-[acp] methyl ester <=> 3-Hydroxyglutaryl-[acp] methyl ester. 3-Ketoglutaryl-[acp] methyl ester + NADPH + H+ <=> 3-Hydroxyglutaryl-[acp] methyl ester + NADP+ (R10116, EC 1.1.1.100). Catalysed by 3-oxoacyl-[acyl-carrier protein] reductase: AN935_02920, AN935_06200, AN935_08305, fabG, AN935_16540, AN935_16915.
4. 3-Hydroxyglutaryl-[acp] methyl ester <=> Enoylglutaryl-[acp] methyl ester. 3-Hydroxyglutaryl-[acp] methyl ester <=> Enoylglutaryl-[acp] methyl ester + H2O (R10117, EC 4.2.1.59). Catalysed by 3-hydroxyacyl-[acyl-carrier-protein] dehydratase: AN935_02085, AN935_18345.
5. Enoylglutaryl-[acp] methyl ester <=> Glutaryl-[acp] methyl ester. Enoylglutaryl-[acp] methyl ester + NADPH + H+ <=> Glutaryl-[acp] methyl ester + NADP+ (R10118, EC 1.3.1.10). Catalysed by enoyl-[acyl-carrier protein] reductase I: AN935_06085.
6. Glutaryl-[acp] methyl ester <=> 3-Ketopimeloyl-[acp] methyl ester. Glutaryl-[acp] methyl ester + Malonyl-[acyl-carrier protein] <=> 3-Ketopimeloyl-[acp] methyl ester + CO2 + Acyl-carrier protein (R10119, EC 2.3.1.179). Catalysed by 3-oxoacyl-[acyl-carrier-protein] synthase II: AN935_05885.
7. 3-Ketopimeloyl-[acp] methyl ester <=> 3-Hydroxypimeloyl-[acp] methyl ester. 3-Ketopimeloyl-[acp] methyl ester + NADPH + H+ <=> 3-Hydroxypimeloyl-[acp] methyl ester + NADP+ (R10120, EC 1.1.1.100). Catalysed by 3-oxoacyl-[acyl-carrier protein] reductase: AN935_02920, AN935_06200, AN935_08305, fabG, AN935_16540, AN935_16915.
8. 3-Hydroxypimeloyl-[acp] methyl ester <=> Enoylpimeloyl-[acp] methyl ester. 3-Hydroxypimeloyl-[acp] methyl ester <=> Enoylpimeloyl-[acp] methyl ester + H2O (R10121, EC 4.2.1.59). Catalysed by 3-hydroxyacyl-[acyl-carrier-protein] dehydratase: AN935_02085, AN935_18345.
9. Enoylpimeloyl-[acp] methyl ester <=> Pimeloyl-[acyl-carrier protein] methyl ester. Enoylpimeloyl-[acp] methyl ester + NADPH + H+ <=> Pimeloyl-[acyl-carrier protein] methyl ester + NADP+ (R10122, EC 1.3.1.10). Catalysed by enoyl-[acyl-carrier protein] reductase I: AN935_06085.
10. Pimeloyl-[acyl-carrier protein] methyl ester <=> Pimeloyl-[acyl-carrier protein]. Reaction R09725. No gene is listed for this step.

Tryptophan biosynthesis, chorismate => tryptophan (module M00023, partly present):
1. Chorismate <=> Anthranilate. Chorismate + Ammonia <=> Anthranilate + Pyruvate + H2O (R00985, EC 4.1.3.27). Catalysed by anthranilate synthase component I: AN935_11045. Alternatively: Chorismate + L-Glutamine <=> Anthranilate + Pyruvate + L-Glutamate (R00986, EC 4.1.3.27). Catalysed by anthranilate synthase component I: AN935_11045.
2. Anthranilate <=> N-(5-Phospho-D-ribosyl)anthranilate. N-(5-Phospho-D-ribosyl)anthranilate + Diphosphate <=> Anthranilate + 5-Phospho-alpha-D-ribose 1-diphosphate (R01073, EC 2.4.2.18). Catalysed by anthranilate phosphoribosyltransferase: trpD (AN935_11040).
3. N-(5-Phospho-D-ribosyl)anthranilate <=> 1-(2-Carboxyphenylamino)-1-deoxy-D-ribulose 5-phosphate (R03509, EC 5.3.1.24). Catalysed by phosphoribosylanthranilate isomerase: AN935_11030.
4. 1-(2-Carboxyphenylamino)-1-deoxy-D-ribulose 5-phosphate <=> Indoleglycerol phosphate. 1-(2-Carboxyphenylamino)-1-deoxy-D-ribulose 5-phosphate <=> Indoleglycerol phosphate + CO2 + H2O (R03508, EC 4.1.1.48). Catalysed by indole-3-glycerol phosphate synthase: AN935_11035.
5. Indoleglycerol phosphate <=> L-Tryptophan. L-Serine + Indoleglycerol phosphate <=> L-Tryptophan + D-Glyceraldehyde 3-phosphate + H2O (R02722, EC 4.2.1.20). Catalysed by tryptophan synthase alpha chain: AN935_11020; tryptophan synthase beta chain: AN935_11025.

De novo pyrimidine biosynthesis, glutamine (+ PRPP) => UMP (module M00051, partly present):
1. L-Glutamine <=> Carbamoyl phosphate. 2 ATP + L-Glutamine + HCO3- + H2O <=> 2 ADP + Orthophosphate + L-Glutamate + Carbamoyl phosphate (R00575, EC 6.3.5.5). Catalysed by carbamoyl-phosphate synthase large subunit: AN935_05835, AN935_08110; carbamoyl-phosphate synthase small subunit: AN935_05830, AN935_08105.
2. Carbamoyl phosphate <=> N-Carbamoyl-L-aspartate. Carbamoyl phosphate + L-Aspartate <=> Orthophosphate + N-Carbamoyl-L-aspartate (R01397, EC 2.1.3.2). Catalysed by aspartate carbamoyltransferase catalytic subunit: AN935_08095.
3. N-Carbamoyl-L-aspartate <=> (S)-Dihydroorotate. (S)-Dihydroorotate + H2O <=> N-Carbamoyl-L-aspartate (R01993, EC 3.5.2.3). Catalysed by dihydroorotase: AN935_08100.
4. (S)-Dihydroorotate <=> Orotate. (S)-Dihydroorotate + NAD+ <=> Orotate + H+ + NADH (R01869, EC 1.3.1.14). Catalysed by dihydroorotate dehydrogenase electron transfer subunit: AN935_08115; dihydroorotate dehydrogenase (NAD+) catalytic subunit: AN935_08120.
5. Orotate + 5-Phospho-alpha-D-ribose 1-diphosphate <=> Orotidine 5'-phosphate. Orotidine 5'-phosphate + Diphosphate <=> Orotate + 5-Phospho-alpha-D-ribose 1-diphosphate (R01870, EC 2.4.2.10). Catalysed by orotate phosphoribosyltransferase: AN935_08130.
6. Orotidine 5'-phosphate <=> UMP. Orotidine 5'-phosphate <=> UMP + CO2 (R00965, EC 4.1.1.23). Catalysed by orotidine-5'-phosphate decarboxylase: AN935_08125.

Leucine degradation, leucine => acetoacetate + acetyl-CoA (module M00036, partly present):
1. L-Leucine <=> 4-Methyl-2-oxopentanoate. L-Leucine + 2-Oxoglutarate <=> 4-Methyl-2-oxopentanoate + L-Glutamate (R01090, EC 2.6.1.42). Catalysed by branched-chain amino acid aminotransferase: AN935_01220, AN935_19525.
2. 4-Methyl-2-oxopentanoate + Enzyme N6-(lipoyl)lysine => [Dihydrolipoyllysine-residue (2-methylpropanoyl)transferase] S-(3-methylbutanoyl)dihydrolipoyllysine. 4-Methyl-2-oxopentanoate + Thiamin diphosphate <=> 3-Methyl-1-hydroxybutyl-ThPP + CO2 (R07601, EC 1.2.4.4). Catalysed by 2-oxoisovalerate dehydrogenase E1 component subunit alpha: AN935_11875; 2-oxoisovalerate dehydrogenase E1 component subunit beta: AN935_11870. Then: 3-Methyl-1-hydroxybutyl-ThPP + Enzyme N6-(lipoyl)lysine <=> [Dihydrolipoyllysine-residue (2-methylpropanoyl)transferase] S-(3-methylbutanoyl)dihydrolipoyllysine + Thiamin diphosphate (R07602, EC 1.2.4.4). Catalysed by 2-oxoisovalerate dehydrogenase E1 component subunit alpha: AN935_11875; 2-oxoisovalerate dehydrogenase E1 component subunit beta: AN935_11870.
3. [Dihydrolipoyllysine-residue (2-methylpropanoyl)transferase] S-(3-methylbutanoyl)dihydrolipoyllysine <=> 3-Methylbutanoyl-CoA + Enzyme N6-(dihydrolipoyl)lysine. 3-Methylbutanoyl-CoA + Enzyme N6-(dihydrolipoyl)lysine <=> CoA + [Dihydrolipoyllysine-residue (2-methylpropanoyl)transferase] S-(3-methylbutanoyl)dihydrolipoyllysine (R04097, EC 2.3.1.168). Catalysed by 2-oxoisovalerate dehydrogenase E2 component (dihydrolipoyl transacylase): AN935_11865.
4. Enzyme N6-(dihydrolipoyl)lysine <=> Enzyme N6-(lipoyl)lysine. Reaction R07618 (acoL, AN935_07625, AN935_11880), as in step 6 of module M00009.
5. From the product of step 3: 3-Methylbutanoyl-CoA <=> 3-Methylcrotonyl-CoA. Reaction R04095. No gene is listed for this step.
6. 3-Methylcrotonyl-CoA <=> 3-Methylglutaconyl-CoA. Reaction R04138. No gene is listed for this step.
7. 3-Methylglutaconyl-CoA <=> (S)-3-Hydroxy-3-methylglutaryl-CoA. Reaction R02085. No gene is listed for this step.
8. (S)-3-Hydroxy-3-methylglutaryl-CoA <=> Acetoacetate. (S)-3-Hydroxy-3-methylglutaryl-CoA <=> Acetyl-CoA + Acetoacetate (R01360, EC 4.1.3.4). Catalysed by hydroxymethylglutaryl-CoA lyase: AN935_09510.

Purine degradation, xanthine => urea (module M00546, partly present):
1. Xanthine <=> Urate. Reaction R02103 (AN935_16305, AN935_16310, AN935_16300), as in step 7 of module M00958.
2. Urate <=> 5-Hydroxyisourate. Urate + Oxygen + H2O <=> 5-Hydroxyisourate + Hydrogen peroxide (R02106, EC 1.7.3.3). Catalysed by urate oxidase / 2-oxo-4-hydroxy-4-carboxy-5-ureidoimidazoline decarboxylase: AN935_16280.
3. 5-Hydroxyisourate <=> 5-Hydroxy-2-oxo-4-ureido-2,5-dihydro-1H-imidazole-5-carboxylate. 5-Hydroxyisourate + H2O <=> 5-Hydroxy-2-oxo-4-ureido-2,5-dihydro-1H-imidazole-5-carboxylate (R06601, EC 3.5.2.17). Catalysed by 5-hydroxyisourate hydrolase: AN935_16285.
4. 5-Hydroxy-2-oxo-4-ureido-2,5-dihydro-1H-imidazole-5-carboxylate <=> (S)-Allantoin. 5-Hydroxy-2-oxo-4-ureido-2,5-dihydro-1H-imidazole-5-carboxylate <=> (S)-Allantoin + CO2 (R06604, EC 4.1.1.97). Catalysed by urate oxidase / 2-oxo-4-hydroxy-4-carboxy-5-ureidoimidazoline decarboxylase: AN935_16280.
5. (S)-Allantoin <=> Allantoate. (S)-Allantoin + H2O <=> Allantoate (R02425, EC 3.5.2.5). Catalysed by allantoinase: AN935_16260.
6. Allantoate <=> Urea. Reaction R02422. No gene is listed for this step.

Glucuronate degradation, glucuronate => pyruvate + glyceraldehyde-3P (module M00061, partly present):
1. D-Glucuronate <=> D-Fructuronate (R01482, EC 5.3.1.12). Catalysed by glucuronate isomerase: AN935_06380.
2. D-Fructuronate <=> D-Mannonate. Reaction R02454. No gene is listed for this step.
3. D-Mannonate <=> 2-Dehydro-3-deoxy-D-gluconate. D-Mannonate <=> 2-Dehydro-3-deoxy-D-gluconate + H2O (R05606, EC 4.2.1.8). Catalysed by mannonate dehydratase: AN935_06400.
4. 2-Dehydro-3-deoxy-D-gluconate <=> 2-Dehydro-3-deoxy-6-phospho-D-gluconate. Reaction R01541 (AN935_10755), as in step 4 of module M00631.
5. 2-Dehydro-3-deoxy-6-phospho-D-gluconate <=> Pyruvate + D-Glyceraldehyde 3-phosphate. Reaction R05605 (AN935_10750), as in step 5 of module M00631.

Phenylalanine biosynthesis, chorismate => phenylpyruvate => phenylalanine (module M00024, partly present):
1. Chorismate <=> Prephenate (R01715, EC 5.4.99.5). Catalysed by chorismate mutase: AN935_11050; chorismate mutase: AN935_13665; 3-deoxy-7-phosphoheptulonate synthase / chorismate mutase: AN935_14905.
2. Prephenate <=> Phenylpyruvate. Prephenate <=> Phenylpyruvate + H2O + CO2 (R01373, EC 4.2.1.51). Catalysed by prephenate dehydratase: AN935_13660.
3. Phenylpyruvate <=> L-Phenylalanine. L-Phenylalanine + 2-Oxoglutarate <=> Phenylpyruvate + L-Glutamate (R00694, EC 2.6.1.1, 2.6.1.9). Catalysed by aspartate aminotransferase: AN935_10890; histidinol-phosphate aminotransferase: AN935_11015; aspartate aminotransferase: AN935_05010.

Tyrosine biosynthesis, chorismate => HPP => tyrosine (module M00025, partly present):
1. Chorismate <=> Prephenate. Reaction R01715 (AN935_11050, AN935_13665, AN935_14905), as in step 1 of module M00024.
2. Prephenate <=> 3-(4-Hydroxyphenyl)pyruvate. Prephenate + NAD+ <=> 3-(4-Hydroxyphenyl)pyruvate + CO2 + NADH + H+ (R01728, EC 1.3.1.12). Catalysed by prephenate dehydrogenase: AN935_11010.
3. 3-(4-Hydroxyphenyl)pyruvate <=> L-Tyrosine. L-Tyrosine + 2-Oxoglutarate <=> 3-(4-Hydroxyphenyl)pyruvate + L-Glutamate (R00734, EC 2.6.1.1, 2.6.1.9). Catalysed by aspartate aminotransferase: AN935_10890; histidinol-phosphate aminotransferase: AN935_11015; aspartate aminotransferase: AN935_05010.

GABA (gamma-Aminobutyrate) shunt (module M00027, partly present):
1. L-Glutamate <=> 4-Aminobutanoate. Reaction R00261. No gene is listed for this step.
2. 4-Aminobutanoate <=> Succinate semialdehyde. 4-Aminobutanoate + 2-Oxoglutarate <=> Succinate semialdehyde + L-Glutamate (R01648, EC 2.6.1.19). Catalysed by 4-aminobutyrate aminotransferase / (S)-3-amino-2-methylpropionate transaminase / 5-aminovalerate transaminase: AN935_02020.
